MGYG000311145.gff (ParkinsonLab/ChickenGIT_modeling): heterolactic fermentation
Organism: an organism or community that the file does not name
31 reactions and 10 genes.

reaction | equation | compartment | EC | gene rule | PMID
rxn00173_c0: acetyl-CoA:phosphate acetyltransferase | Phosphate + Acetyl-CoA <-> CoA + Acetylphosphate | cytosol | 2.3.1.8 | MGYG000311145_14_18815_19789 | -
rxn00459_c0: 2-phospho-D-glycerate hydro-lyase (phosphoenolpyruvate-forming) | 2-Phospho-D-glycerate <-> H2O + Phosphoenolpyruvate | cytosol | 4.2.1.11 | MGYG000311145_19_17759_19027 | -
rxn00148_c0: ATP:pyruvate 2-O-phosphotransferase | ADP + H+ + Phosphoenolpyruvate -> ATP + Pyruvate | cytosol | 2.7.1.40 | MGYG000311145_15_3979_2594 | -
rxn00304_c0: GTP:pyruvate 2-O-phosphotransferase | H+ + Phosphoenolpyruvate + GDP -> Pyruvate + GTP | cytosol | 2.7.1.40 | MGYG000311145_15_3979_2594 | -
rxn00411_c0: CTP:pyruvate 2-O-phosphotransferase | H+ + Phosphoenolpyruvate + CDP -> Pyruvate + CTP | cytosol | 2.7.1.40 | MGYG000311145_15_3979_2594 | -
rxn00460_c0: UTP:pyruvate 2-O-phosphotransferase | H+ + Phosphoenolpyruvate + UDP -> Pyruvate + UTP | cytosol | 2.7.1.40 | MGYG000311145_15_3979_2594 | -
rxn00517_c0: ITP:pyruvate 2-O-phosphotransferase | H+ + Phosphoenolpyruvate + IDP -> Pyruvate + ITP | cytosol | 2.7.1.40 | MGYG000311145_15_3979_2594 | -
rxn00840_c0: dATP:pyruvate 2-O-phosphotransferase | H+ + Phosphoenolpyruvate + dADP -> Pyruvate + dATP | cytosol | 2.7.1.40 | MGYG000311145_15_3979_2594 | -
rxn01354_c0: dGTP:pyruvate 2-O-phosphotransferase | H+ + Phosphoenolpyruvate + dGDP -> Pyruvate + dGTP | cytosol | 2.7.1.40 | MGYG000311145_15_3979_2594 | -
rxn01667_c0: NTP:pyruvate O2-phosphotransferase | H+ + Phosphoenolpyruvate + NDP -> Pyruvate + NTP | cytosol | 2.7.1.40 | MGYG000311145_15_3979_2594 | -
rxn00543_c0: Ethanol:NAD+ oxidoreductase | NAD + Ethanol <-> H+ + NADH + Acetaldehyde | cytosol | 1.1.1.1 | MGYG000311145_19_11470_12654 | -
rxn00763_c0: Glycerol:NAD+ oxidoreductase | NAD + Glycerol <-> H+ + NADH + D-Glyceraldehyde | cytosol | 1.1.1.21, 1.1.1.139 | MGYG000311145_19_11470_12654 or MGYG000311145_28_4195_4857 | -
rxn00781_c0: D-Glyceraldehyde-3-phosphate:NAD+ oxidoreductase(phosphorylating) | Phosphate + NAD + Glyceraldehyde3-phosphate <-> H+ + NADH + 1,3-Bisphospho-D-glycerate | cytosol | 1.2.1.12 | MGYG000311145_1_159702_158695 | -
rxn01100_c0: ATP:3-phospho-D-glycerate 1-phosphotransferase | ATP + 3-Phosphoglycerate <-> ADP + 1,3-Bisphospho-D-glycerate | cytosol | 2.7.2.3 | MGYG000311145_2_31523_30375 | -
rxn01106_c0: 2-Phospho-D-glycerate 2,3-phosphomutase | 2-Phospho-D-glycerate <-> 3-Phosphoglycerate | cytosol | 5.4.2.12 | MGYG000311145_1_60204_58828 | -
rxn01530_c0: Retinol:NAD+ oxidoreductase | NAD + Retinol <-> H+ + NADH + Retinal | cytosol | 1.1.1.1 | MGYG000311145_19_11470_12654 | -
rxn01710_c0: Propane-1,3-diol:NAD+ 1-oxidoreductase | H+ + NADH + Propanal <-> NAD + Optal | cytosol | 1.1.1.202 | MGYG000311145_19_11527_12654 or MGYG000311145_1_6883_8028 | -
rxn01902_c0: Phenylethylalcohol:NAD+ oxidoreductase | NAD + 2-phenylethanol <-> H+ + NADH + alpha-Tolualdehyde | cytosol | 1.1.1.1 | MGYG000311145_19_11470_12654 | -
rxn02936_c0: 3-Phospho-D-erythronate hydro-lyase | 3-Phospho-D-erythronate <-> H2O + Phosphoenol-4-deoxy-3-tetrulosonate | cytosol | 4.2.1.11 | MGYG000311145_19_17759_19027 | -
rxn02996_c0: 4-Hydroxyphenylethanol:NAD+ oxidoreductase | NAD + Tyrosol <-> H+ + NADH + 4-Hydroxyphenylacetaldehyde | cytosol | 1.1.1.1 | MGYG000311145_19_11470_12654 | -
rxn03282_c0: rxn03282 | NAD + 5beta-Cholestane-3alpha,7alpha,26-triol <-> H+ + NADH + 3alpha,7alpha-Dihydroxy-5beta-cholestan-26-al | cytosol | 1.1.1.1 | MGYG000311145_19_11470_12654 | -
rxn03333_c0: 3,4-Dihydroxyphenylethyleneglycol:NAD+ oxidoreductase | NAD + 3,4-Dihydroxyphenylethyleneglycol <-> H+ + NADH + 3,4-Dihydroxymandelaldehyde | cytosol | 1.1.1.1 | MGYG000311145_19_11470_12654 | -
rxn03955_c0: 3-Methylbutanol:NAD(P) oxidoreductase | NAD + Isoamyl alcohol <-> H+ + NADH + 3-Methylbutanal | cytosol | 1.1.1.1 | MGYG000311145_19_11470_12654 | -
rxn04726_c0: 1-hydroxymethylnaphthalene:NAD+ oxidoreductase | NAD + 1-Naphthalenemethanol <-> H+ + NADH + 1-Naphthaldehyde | cytosol | 1.1.1.1 | MGYG000311145_19_11470_12654 | -
rxn04736_c0: (2-naphthyl)methanol:NAD+ oxidoreductase | NAD + (2-Naphthyl)methanol <-> H+ + NADH + 2-Naphthaldehyde | cytosol | 1.1.1.1 | MGYG000311145_19_11470_12654 | -
rxn04908_c0: Trichloroethanol:NAD+ oxidoreductase | H+ + NADH + Chloral hydrate -> H2O + NAD + Trichloroethanol | cytosol | 1.1.1.1 | MGYG000311145_19_11470_12654 | -
rxn11809_c0: alcophosphamide:NAD+ oxidoreductase | H+ + NADH + Aldophosphamide <-> NAD + Alcophosphamide | cytosol | 1.1.1.1 | MGYG000311145_19_11470_12654 | -
rxn11834_c0: 2-phenyl-1,3-propanediol monocarbamate:NAD+ oxidoreductase | NAD + 2-Phenyl-1,3-propanediol monocarbamate <-> H+ + NADH + 3-Carbamoyl-2-phenylpropionaldehyde | cytosol | 1.1.1.1 | MGYG000311145_19_11470_12654 | -
rxn11838_c0: 4-hydroxy-5-phenyltetrahydro-1,3-oxazin-2-one:NAD+ oxidoreductase | NAD + 4-Hydroxy-5-phenyltetrahydro-1,3-oxazin-2-one <-> H+ + NADH + 5-Phenyl-1,3-oxazinane-2,4-dione | cytosol | 1.1.1.1 | MGYG000311145_19_11470_12654 | -
rxn14054_c0: trans-3-Chloro-2-propene-1-ol:NAD+ oxidoreductase | NAD + trans-3-Chloro-2-propene-1-ol <-> H+ + NADH + 3-Chloroallyl aldehyde | cytosol | 1.1.1.1 | MGYG000311145_19_11470_12654 | -
rxn14089_c0: cis-3-Chloro-2-propene-1-ol:NAD+ oxidoreductase | NAD + cis-3-Chloro-2-propene-1-ol <-> H+ + NADH + cis-3-Chloroallyl aldehyde | cytosol | 1.1.1.1 | MGYG000311145_19_11470_12654 | -